A KEGG organism pathway
Organism: Chlamydia trachomatis RC-J/966 (Prokaryotes > Bacteria > Chlamydiota > Chlamydia)
Genes are placed on KEGG's reference pathway by orthology. The organism may not use every step.

## Genes
  CTRC966_01355: DNA polymerase III subunit epsilon [K02342; EC 2.7.7.7]
  CTRC966_02825: DNA polymerase III subunit epsilon [K02342; EC 2.7.7.7]
  dnaE (CTRC966_02870): DNA polymerase III subunit alpha [K02337; EC 2.7.7.7]
  CTRC966_01730: DNA polymerase III subunits gamma and tau [K02343; EC 2.7.7.7]
  CTRC966_00975: DNA polymerase III subunit delta' [K02343; EC 2.7.7.7]
  CTRC966_00255: hypothetical protein [K02340; EC 2.7.7.7]
  CTRC966_00405: DNA polymerase III subunit beta [K02338; EC 2.7.7.7]
  CTRC966_02630: replicative DNA helicase [K02314; EC 5.6.2.3]
  dnaG (CTRC966_04215): DNA primase [K02316; EC 2.7.7.101]
  CTRC966_00235: single-stranded DNA-binding protein [K03111]
  rnhB (CTRC966_00160): ribonuclease HII [K03470; EC 3.1.26.4]
  CTRC966_00050: ribonuclease HIII [K03471; EC 3.1.26.4]
  ligA (CTRC966_00775): NAD-dependent DNA ligase LigA [K01972; EC 6.5.1.2]

The pathway described above: DNA replication - Chlamydia trachomatis RC-J/966
KEGG pathway ctmj03030
Class: Genetic Information Processing > Replication and repair

A complex network of interacting proteins and enzymes is required for DNA replication. Generally, DNA replication follows a multistep enzymatic pathway. At the DNA replication fork, a DNA helicase (DnaB or MCM complex) precedes the DNA synthetic machinery and unwinds the duplex parental DNA in cooperation with the SSB or RPA. On the leading strand, replication occurs continuously in a 5 to 3 direction, whereas on the lagging strand, DNA replication occurs discontinuously by synthesis and joining of short Okazaki fragments. In prokaryotes, the leading strand replication apparatus consists of a DNA polymerase (pol III core), a sliding clamp (beta), and a clamp loader (gamma delta complex). The DNA primase (DnaG) is needed to form RNA primers. Normally, during replication of the lagging-strand DNA template, an RNA primer is removed either by an RNase H or by the 5 to 3 exonuclease activity of DNA pol I, and the DNA ligase joins the Okazaki fragments. In eukaryotes, three DNA polymerases (alpha, delta, and epsilon) have been identified. DNA primase forms a permanent complex with DNA polymerase alpha. PCNA and RFC function as a clamp and a clamp loader. FEN 1 and RNase H1 remove the RNA from the Okazaki fragments and DNA ligase I joins the DNA.
